Cardiolipin Biosynthesis CL(18:1(9Z)/22:5(4Z,7Z,10Z,13Z,16Z)/16:1(9Z)/18:0) (SMP0293381)

Organism: Mus musculus
Category: Metabolite Pathway / Metabolic

Summary
Cardiolipin (CL) is an important component of the inner mitochondrial membrane where it constitutes about 20% of the total lipid composition. It is essential for the optimal function of numerous enzymes that are involved in mitochondrial energy metabolism (Wikipedia). Cardiolipin biosynthesis occurs mainly in the mitochondria, but there also exists an alternative synthesis route for CDP-diacylglycerol that takes place in the endoplasmic reticulum. This second route may supplement this pathway. All membrane-localized enzymes are coloured dark green in the image. First, dihydroxyacetone phosphate (or glycerone phosphate) from glycolysis is used by the cytosolic enzyme glycerol-3-phosphate dehydrogenase [NAD(+)] to synthesize sn-glycerol 3-phosphate. Second, the mitochondrial outer membrane enzyme glycerol-3-phosphate acyltransferase esterifies an acyl-group to the sn-1 position of sn-glycerol 3-phosphate to form 1-acyl-sn-glycerol 3-phosphate (lysophosphatidic acid or LPA). Third, the enzyme 1-acyl-sn-glycerol-3-phosphate acyltransferase converts LPA into phosphatidic acid (PA or 1,2-diacyl-sn-glycerol 3-phosphate) by esterifying an acyl-group to the sn-2 position of the glycerol backbone. PA is then transferred to the inner mitochondrial membrane to continue cardiolipin synthesis. Fourth, magnesium-dependent phosphatidate cytidylyltransferase catalyzes the conversion of PA into CDP-diacylglycerol. Fifth, CDP-diacylglycerol--glycerol-3-phosphate 3-phosphatidyltransferase synthesizes phosphatidylglycerophosphate (PGP). Sixth, phosphatidylglycerophosphatase and protein-tyrosine phosphatase dephosphorylates PGP to form phosphatidylglycerol (PG). Last, cardiolipin synthase catalyzes the synthesis of cardiolipin by transferring a phosphatidyl group from a second CDP-diacylglycerol to PG. It requires a divalent metal cation cofactor.

Reactions among these elements
1. Dihydroxyacetone phosphate + NADH => Glycerol 3-phosphate + NAD; catalysed by Glycerol-3-phosphate dehydrogenase [NAD(+)], cytoplasmic (Gpd1)
2. Oleoyl-CoA + Glycerol 3-phosphate => Coenzyme A + LysoPA(18:1(9Z)/0:0); catalysed by Glycerol-3-phosphate acyltransferase (Gpam), glycerol-3-phosphate acyltransferase
3. LysoPA(18:1(9Z)/0:0) + Osbondoyl-CoA => PA(18:1(9Z)/22:5(4Z,7Z,10Z,13Z,16Z)) + Coenzyme A; catalysed by 1-Acyl-sn-glycerol-3-phosphate acyltransferase epsilon (Agpat5)
4. Cytidine triphosphate + PA(18:1(9Z)/22:5(4Z,7Z,10Z,13Z,16Z)) => Pyrophosphate + CDP-DG(18:1(9Z)/22:5(4Z,7Z,10Z,13Z,16Z)); catalysed by Phosphatidate cytidylyltransferase 2 (Cds2)
5. CDP-DG(18:1(9Z)/22:5(4Z,7Z,10Z,13Z,16Z)) + Glycerol 3-phosphate => PGP(18:1(9Z)/22:5(4Z,7Z,10Z,13Z,16Z)) + Cytidine monophosphate; catalysed by CDP-diacylglycerol--glycerol-3-phosphate 3-phosphatidyltransferase, mitochondrial (Pgs1)

Proteins
Glycerol-3-phosphate dehydrogenase [NAD(+)], cytoplasmic (Gpd1, P13707); Glycerol-3-phosphate dehydrogenase [NAD(+)], cytoplasmic (Gpd1, Q5DTS5); 1-Acyl-sn-glycerol-3-phosphate acyltransferase epsilon (Agpat5, Q9D1E8); 1-acyl-sn-glycerol-3-phosphate acyltransferase epsilon (Agpat5, Q8CGN6); Phosphatidate cytidylyltransferase 2 (Cds2, Q99L43); Phosphatidate cytidylyltransferase 2 (Cds2, Q6NSU1); CDP-diacylglycerol--glycerol-3-phosphate 3-phosphatidyltransferase, mitochondrial (Pgs1, Q8BHF7); CDP-diacylglycerol--glycerol-3-phosphate 3-phosphatidyltransferase, mitochondrial (Pgs1, Q8R4R7); Phosphatidylglycerophosphatase and protein-tyrosine phosphatase 1 (Ptpmt1, Q66GT5); Phosphatidylglycerophosphatase and protein-tyrosine phosphatase 1 (Ptpmt1, Q9D622); Glycerol-3-phosphate acyltransferase; Cardiolipin synthase

Genes in the diagram
Gpam, Crls1

Metabolites
CDP-DG(16:1(9Z)/18:0); CDP-DG(18:1(9Z)/22:5(4Z,7Z,10Z,13Z,16Z)); Coenzyme A; Cytidine monophosphate; Cytidine triphosphate; Dihydroxyacetone phosphate; Glycerol 3-phosphate; Hydrogen Ion; LysoPA(18:1(9Z)/0:0); NAD; NADH; Oleoyl-CoA; Osbondoyl-CoA; PA(18:1(9Z)/22:5(4Z,7Z,10Z,13Z,16Z)); PG(16:0/16:0); PGP(18:1(9Z)/22:5(4Z,7Z,10Z,13Z,16Z)); Phosphate; Pyrophosphate; Water

References
PMID 3027100, PMID 3755721, PMID 3015943, PMID 1721057, PMID 16682971, PMID 16141072